AGORA2 Eubacterium rectale ERR1203958: Terpenoid backbone biosynthesis
Organism: Eubacterium rectale ERR1203958
14 reactions and 9 genes.

1. 1-deoxy-D-xylulose 5-phosphate synthase, EC 4.1.3.37
   Glyceraldehyde 3-phosphate + H+ + Pyruvate => CO2 + 1-deoxy-D-xylulose 5-phosphate  (cytosol)
   Genes: ERR1203958.contigs.RAST.CDS.1942 or ERR1203958.contigs.RAST.CDS.3360

2. 1-deoxy-D-xylulose reductoisomerase, reversible, EC 1.1.1.267
   1-deoxy-D-xylulose 5-phosphate + H+ + NADPH <=> 2-C-methyl-D-erythritol 4-phosphate + NADP+  (cytosol)
   Genes: ERR1203958.contigs.RAST.CDS.3321

3. 2-C-methyl-D-erythritol 4-phosphate cytidylyltransferase, EC 2.7.7.60
   2-C-methyl-D-erythritol 4-phosphate + CTP + H+ => 4-(cytidine 5-diphospho)-2-C-methyl-D-erythritol + Diphosphate  (cytosol)
   Genes: ERR1203958.contigs.RAST.CDS.2671

4. 4-(cytidine 5-diphospho)-2-C-methyl-D-erythritol kinase, EC 2.7.1.148
   4-(cytidine 5-diphospho)-2-C-methyl-D-erythritol + ATP => 2-phospho-4-(cytidine 5-diphospho)-2-C-methyl-D-erythritol + ADP + H+  (cytosol)
   Genes: ERR1203958.contigs.RAST.CDS.836

5. 2-C-methyl-D-erythritol 2,4-cyclodiphosphate synthase, EC 4.6.1.12
   2-phospho-4-(cytidine 5-diphospho)-2-C-methyl-D-erythritol => 2-C-methyl-D-erythritol 2,4-cyclodiphosphate + CMP  (cytosol)
   Genes: ERR1203958.contigs.RAST.CDS.1251

6. 2C-methyl-D-erythritol 2,4 cyclodiphosphate dehydratase, EC 1.17.7.1
   2-C-methyl-D-erythritol 2,4-cyclodiphosphate + NADH => 1-hydroxy-2-methyl-2-(E)-butenyl 4-diphosphate + H2O + NAD+  (cytosol)
   Genes: ERR1203958.contigs.RAST.CDS.3323

7. 1-hydroxy-2-methyl-2-(E)-butenyl 4-diphosphate reductase (dmpp), EC 1.17.1.2
   1-hydroxy-2-methyl-2-(E)-butenyl 4-diphosphate + H+ + NADH => Dimethylallyl diphosphate + H2O + NAD+  (cytosol)
   Genes: ERR1203958.contigs.RAST.CDS.3448

8. 4-hydroxy-3-methylbut-2-enyl diphosphate reductase (NADP), reversible, EC 1.17.1.2
   1-hydroxy-2-methyl-2-(E)-butenyl 4-diphosphate + H+ + NADPH <=> Dimethylallyl diphosphate + H2O + NADP+  (cytosol)
   Genes: ERR1203958.contigs.RAST.CDS.3448

9. 1-hydroxy-2-methyl-2-(E)-butenyl 4-diphosphate reductase (ipdp), EC 1.17.1.2
   1-hydroxy-2-methyl-2-(E)-butenyl 4-diphosphate + H+ + NADH => H2O + Isopentenyl diphosphate + NAD+  (cytosol)
   Genes: ERR1203958.contigs.RAST.CDS.3448

10. geranylgeranyltranstransferase, EC 2.5.1.81
   2-trans,6-trans,10-trans-geranylgeranyl diphosphate(3-) + Isopentenyl diphosphate => all-trans-Pentaprenyl diphosphate + Diphosphate  (cytosol)
   Genes: ERR1203958.contigs.RAST.CDS.3431

11. trans-pentaprenyltranstransferase, EC 2.5.1.90
   Isopentenyl diphosphate + all-trans-Pentaprenyl diphosphate => all-trans-Hexaprenyl diphosphate + Diphosphate  (cytosol)
   Genes: ERR1203958.contigs.RAST.CDS.3431

12. trans-hexaprenyltranstransferase, EC 2.5.1.30
   all-trans-Hexaprenyl diphosphate + Isopentenyl diphosphate => all-trans-Heptaprenyl diphosphate + Diphosphate  (cytosol)
   Genes: unknown gene and ERR1203958.contigs.RAST.CDS.3431

13. all-trans-Heptaprenyltransferase, EC 2.5.1.90
   all-trans-Heptaprenyl diphosphate + Isopentenyl diphosphate => all-trans-Octaprenyl diphosphate + Diphosphate  (cytosol)

14. isopentenyl-diphosphateNAD(P)+ oxidoreductase, EC 1.17.1.2
   1-hydroxy-2-methyl-2-(E)-butenyl 4-diphosphate + H+ + NADPH => H2O + Isopentenyl diphosphate + NADP+  (cytosol)
   Genes: ERR1203958.contigs.RAST.CDS.3448

Genes: ERR1203958.contigs.RAST.CDS.836, ERR1203958.contigs.RAST.CDS.3448, ERR1203958.contigs.RAST.CDS.3321, ERR1203958.contigs.RAST.CDS.1942, ERR1203958.contigs.RAST.CDS.3360, ERR1203958.contigs.RAST.CDS.3431, ERR1203958.contigs.RAST.CDS.3323, ERR1203958.contigs.RAST.CDS.1251, ERR1203958.contigs.RAST.CDS.2671